One subsystem of Path2Models BMID000000141122, a genome-scale metabolic model of Brucella canis HSK A52141: 42 reactions and 78 genes.
The model assigns no subsystems; reactions are grouped by the KEGG pathway of their KEGG reaction, so a group may be only a fragment of its pathway. Arrows are two-way because the pipeline did not curate directions.

- D-fructofuranose 1,6-bisphosphate(4-) ⇌ D-glyceraldehyde 3-phosphate + glycerone phosphate in the intracellular. D-fructose-1,6-bisphosphate D-glyceraldehyde-3-phosphate-lyase (glycerone-phosphate-forming) (EC 4.1.2.13), encoded by BCA52141_II1811 or MetaCyc_GJV1_3317_MONOMER.
- H(+) + NADH(2-) + 3-phosphonato-D-glyceroyl phosphate(4-) ⇌ D-glyceraldehyde 3-phosphate + NAD(+) + phosphate in the intracellular. D-glyceraldehyde-3-phosphate:NAD+ oxidoreductase (phosphorylating) (EC 1.2.1.12, 1.2.1.13, 1.2.1.59), encoded by BCA52141_I2430 or MetaCyc_GJV1_2185_MONOMER or MetaCyc_GJV1_1519_MONOMER.
- glycerone phosphate ⇌ D-glyceraldehyde 3-phosphate in the intracellular. D-glyceraldehyde-3-phosphate aldose-ketose-isomerase (EC 5.3.1.1), encoded by BCA52141_I3358 or BCA52141_II1815 or MetaCyc_GJV1_3319_MONOMER or MetaCyc_GJV1_2120_MONOMER.
- H(+) + 3-phosphonato-D-glyceroyl phosphate(4-) + NADPH ⇌ NADP(+) + D-glyceraldehyde 3-phosphate + phosphate in the intracellular. D-glyceraldehyde-3-phosphate:NADP+ oxidoreductase (phosphorylating) (EC 1.2.1.13, 1.2.1.59), encoded by BCA52141_I2430 or MetaCyc_GJV1_2185_MONOMER or MetaCyc_GJV1_1519_MONOMER.
- H2O + NADP(+) + D-glyceraldehyde 3-phosphate ⇌ 2 H(+) + 3-phospho-D-glycerate + NADPH in the intracellular. D-glyceraldehyde 3-phosphate:NADP+ oxidoreductase (EC 1.2.1.9), encoded by MetaCyc_GJV1_2185_MONOMER or MetaCyc_GJV1_1519_MONOMER.
- 3-phospho-D-glycerate ⇌ 2-phospho-D-glycerate in the intracellular. 2-Phospho-D-glycerate 2,3-phosphomutase (EC 5.4.2.1, 5.4.2.4), encoded by BCA52141_I1018 or BCA52141_I1019 or BCA52141_II1491 or MetaCyc_GJV1_3132_MONOMER or MetaCyc_GJV1_655_MONOMER or MetaCyc_GJV1_656_MONOMER.
- H2O + phosphoenolpyruvate ⇌ 2-phospho-D-glycerate in the intracellular. 2-phospho-D-glycerate hydro-lyase (phosphoenolpyruvate-forming) (EC 4.2.1.11), encoded by BCA52141_I3366 or MetaCyc_GJV1_2125_MONOMER.
- 3-phosphonato-D-glyceroyl phosphate(4-) + ADP ⇌ 3-phospho-D-glycerate + ATP in the intracellular. ATP:3-phospho-D-glycerate 1-phosphotransferase (EC 2.7.2.3), encoded by BCA52141_I2429 or MetaCyc_GJV1_1518_MONOMER.
- 2 H(+) + 3-phospho-D-glycerate + 2 reduced ferredoxin ⇌ 2 oxidized ferredoxin + H2O + D-glyceraldehyde 3-phosphate in the intracellular. D-glyceraldehyde-3-phosphate:ferredoxin oxidoreductase (EC 1.2.7.5, 1.2.7.6), no gene assigned.
- H(+) + CO(2) + reduced ferredoxin + acetyl-CoA(4-) ⇌ CoA + oxidized ferredoxin + pyruvate in the intracellular. pyruvate:ferredoxin 2-oxidoreductase (CoA-acetylating) (EC 1.2.7.-, 1.2.7.1), encoded by BCA52141_I2136 or BCA52141_I3369 or BCA52141_I3370 or BCA52141_I3372 or BCA52141_I3373 or BCA52141_II0438 or BCA52141_II1185 or BCA52141_II1449.
- H(+) + H(+) + pyruvate + Thiamine diphosphate ⇌ CO(2) + 2-Hydroxyethyl-ThPP in the intracellular. pyruvate:thiamin diphosphate acetaldehydetransferase (decarboxylating) (EC 1.2.4.1, 2.2.1.6, 4.1.1.1), encoded by BCA52141_I3369 or BCA52141_I3370 or BCA52141_I2959 or BCA52141_I2961 or BCA52141_II1668 or BCA52141_I2136 or BCA52141_I3372 or BCA52141_I3373 or BCA52141_II0438 or BCA52141_II1185 or BCA52141_II1449.
- H(+) + [Dihydrolipoyllysine-residue acetyltransferase] S-acetyldihydrolipoyllysine + Thiamine diphosphate ⇌ 2-Hydroxyethyl-ThPP + Enzyme N6-(lipoyl)lysine in the intracellular. R03270 (EC 1.2.4.1), encoded by BCA52141_I3369 or BCA52141_I3370 or BCA52141_I2136 or BCA52141_I3372 or BCA52141_I3373 or BCA52141_II0438 or BCA52141_II1185 or BCA52141_II1449.
- H(+) + NADH(2-) + Enzyme N6-(lipoyl)lysine ⇌ dihydrolipoylprotein + NAD(+) in the intracellular. enzyme N6-(dihydrolipoyl)lysine:NAD+ oxidoreductase (EC 1.8.1.4), encoded by BCA52141_I2136 or BCA52141_I3373 or BCA52141_II0438 or BCA52141_I2126 or BCA52141_I2128 or BCA52141_II0441 or BCA52141_II0442 or BCA52141_II0445 or BCA52141_II1186 or BCA52141_II1445 or BCA52141_I3369 or BCA52141_I3370 or BCA52141_I3372 or BCA52141_II1185 or BCA52141_II1449.
- dihydrolipoylprotein + acetyl-CoA(4-) ⇌ CoA + [Dihydrolipoyllysine-residue acetyltransferase] S-acetyldihydrolipoyllysine in the intracellular. acetyl-CoA:enzyme N6-(dihydrolipoyl)lysine S-acetyltransferase (EC 2.3.1.12), encoded by BCA52141_I3372 or BCA52141_II1185 or BCA52141_II1449 or BCA52141_I2136 or BCA52141_I3369 or BCA52141_I3370 or BCA52141_I3373 or BCA52141_II0438.
- H2O + acetaldehyde + NAD(+) ⇌ 2 H(+) + NADH(2-) + acetate in the intracellular. Acetaldehyde:NAD+ oxidoreductase (EC 1.17.1.4, 1.2.1.18, 1.2.1.19, 1.2.1.21, 1.2.1.22, 1.2.1.24, 1.2.1.28, 1.2.1.3, 1.2.1.31, 1.2.1.32, 1.2.1.36, 1.2.1.39, 1.2.1.41, 1.2.1.46, 1.2.1.47, 1.2.1.48, 1.2.1.5, 1.2.1.69, 1.2.1.8, 1.5.1.12), encoded by BCA52141_I1355 or BCA52141_II1745 or MetaCyc_GJV1_3004_MONOMER or MetaCyc_GJV1_3021_MONOMER or MetaCyc_GJV1_3109_MONOMER or MetaCyc_GJV1_3127_MONOMER or MetaCyc_GJV1_3168_MONOMER or MetaCyc_GJV1_858_MONOMER or MetaCyc_GJV1_864_MONOMER or MetaCyc_GJV1_1209_MONOMER or MetaCyc_GJV1_1602_MONOMER.
- diphosphate(3-) + AMP + acetyl-CoA(4-) ⇌ CoA + acetate + ATP in the intracellular. Acetate:CoA ligase (AMP-forming) (EC 6.2.1.1), encoded by BCA52141_I2305 or BCA52141_II0547 or MetaCyc_GJV1_1444_MONOMER.
- H2O + NADP(+) + acetaldehyde ⇌ 2 H(+) + acetate + NADPH in the intracellular. Acetaldehyde:NADP+ oxidoreductase (EC 1.2.1.3, 1.2.1.4, 1.2.1.5), encoded by BCA52141_I1355 or BCA52141_II1745.
- CoA + acetate + ATP ⇌ acetyl-CoA(4-) + ADP + phosphate in the intracellular. Acetate:CoA ligase (ADP-forming) (EC 6.2.1.13), encoded by BCA52141_I2305 or BCA52141_II0547.
- H(+) + NADH(2-) + acetaldehyde ⇌ ethanol + NAD(+) in the intracellular. ethanol:NAD+ oxidoreductase (EC 1.1.1.1, 1.1.1.6, 1.1.1.71, 1.1.1.78), encoded by BCA52141_I0035 or BCA52141_I1365 or BCA52141_I1480 or MetaCyc_GJV1_863_MONOMER.
- H(+) + NADPH + acetaldehyde ⇌ ethanol + NADP(+) in the intracellular. Ethanol:NADP+ oxidoreductase (EC 1.1.1.1, 1.1.1.184, 1.1.1.191, 1.1.1.2, 1.1.1.21, 1.1.1.215, 1.1.1.263, 1.1.1.265, 1.1.1.283, 1.1.1.71, 1.1.1.72, 1.1.1.79, 1.1.1.91), encoded by BCA52141_I0035 or BCA52141_I1365 or BCA52141_I1480.
- 2 H(+) + 2 ferrocytochrome c + acetaldehyde ⇌ 2 ferricytochrome c + ethanol in the intracellular. ethanol:cytochrome c oxidoreductase (EC 1.1.2.8), encoded by BCA52141_I0035 or BCA52141_I1365 or BCA52141_I1480.
- 2 H(+) + 2 a reduced cytochrome cL + acetaldehyde ⇌ ethanol + 2 Cytochrome cL in the intracellular. ethanol:cytochrome c oxidoreductase (EC 1.1.2.7), encoded by BCA52141_I0035 or BCA52141_I1365 or BCA52141_I1480.
- H(+) + NADH(2-) + pyruvate ⇌ (S)-lactate + NAD(+) in the intracellular. (S)-Lactate:NAD+ oxidoreductase (EC 1.1.1.27), encoded by BCA52141_II1720 or MetaCyc_GJV1_3268_MONOMER.
- CO(2) + ADP + phosphoenolpyruvate ⇌ ATP + oxaloacetate in the intracellular. ATP:oxaloacetate carboxy-lyase (transphosphorylating;phosphoenolpyruvate-forming) (EC 4.1.1.49), encoded by BCA52141_I1860 or MetaCyc_GJV1_1163_MONOMER.
- H(+) + oxaloacetate + GTP ⇌ CO(2) + GDP(2-) + phosphoenolpyruvate in the intracellular. GTP:oxaloacetate carboxy-lyase (adding GTP;phosphoenolpyruvate-forming) (EC 4.1.1.32), encoded by BCA52141_I1860 or MetaCyc_GJV1_1163_MONOMER.
- H(+) + CO(2) + phosphoenolpyruvate + IDP ⇌ ITP(3-) + oxaloacetate in the intracellular. ITP:oxaloacetate carboxy-lyase (adding ITP; phosphoenolpyruvate-forming) (EC 4.1.1.32, 4.1.1.49), encoded by BCA52141_I1860.
- pyruvate + ATP ⇌ H(+) + ADP + phosphoenolpyruvate in the intracellular. ATP:pyruvate 2-O-phosphotransferase (EC 2.7.1.40), encoded by BCA52141_I2396 or BCA52141_I0617 or MetaCyc_GJV1_2874_MONOMER or MetaCyc_GJV1_3302_MONOMER or MetaCyc_GJV1_1500_MONOMER.
- H2O + D-fructofuranose 1,6-bisphosphate(4-) ⇌ beta-D-fructofuranose 6-phosphate(2-) + phosphate in the intracellular. D-Fructose-1,6-bisphosphate 1-phosphohydrolase (EC 3.1.3.11), encoded by BCA52141_I3150 or BCA52141_II1810 or MetaCyc_GJV1_3316_MONOMER or MetaCyc_GJV1_1981_MONOMER.
- beta-D-fructofuranose 6-phosphate(2-) ⇌ alpha-D-glucose 6-phosphate(2-) in the intracellular. alpha-D-Glucose 6-phosphate ketol-isomerase (EC 5.3.1.9), encoded by BCA52141_I1229 or MetaCyc_GJV1_784_MONOMER.
- alpha-D-glucose 6-phosphate(2-) ⇌ alpha-D-glucose 1-phosphate(2-) in the intracellular. alpha-D-Glucose 1-phosphate 1,6-phosphomutase (EC 5.4.2.10, 5.4.2.2, 5.4.2.5, 5.4.2.6, 5.4.2.8), encoded by BCA52141_I1607 or MetaCyc_GJV1_2629_MONOMER or MetaCyc_GJV1_1011_MONOMER.
- alpha-D-glucose 6-phosphate(2-) ⇌ beta-D-glucose 6-phosphate(2-) in the intracellular. alpha-D-Glucose 6-phosphate ketol-isomerase (EC 5.1.3.15, 5.3.1.9), encoded by BCA52141_I1229.
- beta-D-fructofuranose 6-phosphate(2-) ⇌ beta-D-glucose 6-phosphate(2-) in the intracellular. D-glucose-6-phosphate aldose-ketose-isomerase (EC 5.3.1.9), encoded by BCA52141_I1229 or MetaCyc_GJV1_784_MONOMER.
- H(+) + beta-D-glucose 6-phosphate(2-) + ADP ⇌ beta-D-glucose + ATP in the intracellular. ATP:beta-D-glucose 6-phosphotransferase (EC 2.7.1.1, 2.7.1.2), encoded by BCA52141_II1497 or MetaCyc_GJV1_2986_MONOMER or MetaCyc_GJV1_3135_MONOMER.
- beta-D-glucose ⇌ alpha-D-glucose in the intracellular. D-glucose 1-epimerase (EC 5.1.3.3), encoded by BCA52141_I0355.
- H(+) + alpha-D-glucose 6-phosphate(2-) + ADP ⇌ ATP + alpha-D-glucose in the intracellular. ATP:alpha-D-glucose 6-phosphotransferase (EC 2.7.1.1, 2.7.1.2), encoded by BCA52141_II1497.
- H2O + alpha-D-glucose 6-phosphate(2-) ⇌ phosphate + alpha-D-glucose in the intracellular. alpha-D-Glucose 6-phosphate phosphohydrolase (EC 3.1.3.9), encoded by BCA52141_II1497.
- an oligophosphate + alpha-D-glucose ⇌ an oligophosphate + alpha-D-glucose 6-phosphate(2-) in the intracellular. Polyphosphate:D-glucose 6-phosphotransferase (EC 2.7.1.63), encoded by BCA52141_II1497.
- beta-D-glucose + an oligophosphate ⇌ an oligophosphate + beta-D-glucose 6-phosphate(2-) in the intracellular. Polyphosphate:D-glucose 6-phosphotransferase (EC 2.7.1.63), encoded by BCA52141_II1497.
- H(+) + AMP + beta-D-glucose 6-phosphate(2-) ⇌ beta-D-glucose + ADP in the intracellular. ADP:D-glucose 6-phosphotransferase (EC 2.7.1.147), encoded by BCA52141_II1497.
- H(+) + AMP + alpha-D-glucose 6-phosphate(2-) ⇌ ADP + alpha-D-glucose in the intracellular. ADP:D-glucose 6-phosphotransferase (EC 2.7.1.147), encoded by BCA52141_II1497.
- H(+) + D-fructofuranose 1,6-bisphosphate(4-) + ADP ⇌ ATP + beta-D-fructofuranose 6-phosphate(2-) in the intracellular. ATP:D-fructose-6-phosphate 1-phosphotransferase (EC 2.7.1.11), encoded by BCA52141_I3150 or BCA52141_II1810 or MetaCyc_GJV1_2525_MONOMER.
- H(+) + AMP + D-fructofuranose 1,6-bisphosphate(4-) ⇌ ADP + beta-D-fructofuranose 6-phosphate(2-) in the intracellular. ADP:D-fructose-6-phosphate 1-phosphotransferase (EC 2.7.1.146), encoded by BCA52141_I3150 or BCA52141_II1810.

Genes: BCA52141_II1811, MetaCyc_GJV1_3317_MONOMER, BCA52141_I1355, BCA52141_II1745, MetaCyc_GJV1_3004_MONOMER, MetaCyc_GJV1_3021_MONOMER, MetaCyc_GJV1_3109_MONOMER, MetaCyc_GJV1_3127_MONOMER, MetaCyc_GJV1_3168_MONOMER, MetaCyc_GJV1_858_MONOMER, MetaCyc_GJV1_864_MONOMER, MetaCyc_GJV1_1209_MONOMER, MetaCyc_GJV1_1602_MONOMER, BCA52141_I0035, BCA52141_I1365, BCA52141_I1480, MetaCyc_GJV1_863_MONOMER, BCA52141_I3369, BCA52141_I3370, BCA52141_I2959, BCA52141_I2961, BCA52141_II1668, BCA52141_I2136, BCA52141_I3372, BCA52141_I3373, BCA52141_II0438, BCA52141_II1185, BCA52141_II1449, BCA52141_I2396, BCA52141_I0617, MetaCyc_GJV1_2874_MONOMER, MetaCyc_GJV1_3302_MONOMER, MetaCyc_GJV1_1500_MONOMER, BCA52141_I3366, MetaCyc_GJV1_2125_MONOMER, BCA52141_I1018, BCA52141_I1019, BCA52141_II1491, MetaCyc_GJV1_3132_MONOMER, MetaCyc_GJV1_655_MONOMER, MetaCyc_GJV1_656_MONOMER, BCA52141_I2430, MetaCyc_GJV1_2185_MONOMER, MetaCyc_GJV1_1519_MONOMER, BCA52141_I3358, BCA52141_II1815, MetaCyc_GJV1_3319_MONOMER, MetaCyc_GJV1_2120_MONOMER, BCA52141_I3150, BCA52141_II1810, MetaCyc_GJV1_3316_MONOMER, MetaCyc_GJV1_1981_MONOMER, BCA52141_I1229, MetaCyc_GJV1_784_MONOMER, BCA52141_I1607, MetaCyc_GJV1_2629_MONOMER, MetaCyc_GJV1_1011_MONOMER, BCA52141_II1497, MetaCyc_GJV1_2986_MONOMER, MetaCyc_GJV1_3135_MONOMER, BCA52141_I0355, BCA52141_I2126, BCA52141_I2128, BCA52141_II0441, BCA52141_II0442, BCA52141_II0445, BCA52141_II1186, BCA52141_II1445, BCA52141_I2429, MetaCyc_GJV1_1518_MONOMER, BCA52141_I1860, MetaCyc_GJV1_1163_MONOMER, BCA52141_I2305, BCA52141_II0547, MetaCyc_GJV1_1444_MONOMER, BCA52141_II1720, MetaCyc_GJV1_3268_MONOMER, MetaCyc_GJV1_2525_MONOMER

Subsystem: Glycolysis / Gluconeogenesis